One subsystem of 1496.6005.PATRIC.KEGGprot.bhi (csbl/cdifficile_diet_interactions), a genome-scale metabolic model of an organism or community that the file does not name: 12 reactions and 35 genes.
The model file names no subsystems; reactions are grouped by the subsystem or pathway that their identifiers have in BiGG, VMH, KEGG or MetaCyc, so a group may be only a fragment of its pathway.
Identifiers like roc:HF520_02675 are KEGG genes, often of other species, which seem to stand in for this genome's matching genes.

1. 2-Aminoadipic Aminotransferase, EC 2.6.1.39
   L-2-Aminoadipate + 2-Oxoglutarate <-> L-Glutamate + 2-Oxoadipate  (cytosol)
   Genes: roc:HF520_02675 or aoe:Clos_1183 or dai:Desaci_2415 or kbs:EPA93_25850 or psu:Psesu_1650 or cdc:CD196_2268 or cdrk:B9W14_12950 or mas:Mahau_2250 or cdf:CD630_36640 or dgi:Desgi_0526

2. N-Succinyl-L-2,6-Diaminoheptanedioate:2-Oxoglutarate Amino-Transferase, EC 2.6.1.17
   2-Oxoglutarate + N-Succinyl-L-2,6-diaminopimelate <-> L-Glutamate + N-Succinyl-L-2-amino-6-oxopimelate  (cytosol)
   Genes: cdc:CD196_1901

3. Succinyl-Coa:2,3,4,5-Tetrahydropyridine-2,6-Dicarboxylate N-Succinyltransferase, EC 2.3.1.117
   tetrahydrodipicolinate + H2O + Succinyl-CoA <-> N-Succinyl-L-2-amino-6-oxopimelate + CoA  (cytosol)
   Genes: cdc:CD196_3041

4. Homocitrate Synthase, EC 2.3.3.14, 4.1.3.21
   H2O + Acetyl-CoA + 2-Oxoglutarate -> Homocitrate + CoA + H+  (cytosol)
   Genes: cdc:CD196_0781

5. N-Succinyl-LL-2,6-diaminoheptanedioate amidohydrolase, EC 3.5.1.18
   N-Succinyl-L-2,6-diaminopimelate + H2O <-> Succinate + LL-2,6-Diaminopimelate  (cytosol)
   Genes: cdf:CD630_02910 or plx:CW734_04390 or puf:UFO1_1051 or jeh:EJN90_09380 or pub:SAR11_0462 or tli:Tlie_0019 or lacy:A4V08_35160 or cdc:CD196_1852 or pdc:CDIF630_00257

6. DAPE, EC 5.1.1.7
   LL-2,6-Diaminopimelate <-> meso-2,6-Diaminopimelate  (cytosol)
   Genes: cdc:CD196_2430

7. DAP-decarboxylase, EC 4.1.1.20
   H+ + meso-2,6-Diaminopimelate -> L-Lysine + CO2  (cytosol)
   Genes: cdc:CD196_1917 or cdf:CD630_18080 or caer:CSV91_01285

8. Udp-N-Acetylmuramoyl-L-Alanyl-D-Glutamate:(L)-Meso-2,6-Diaminoheptanedioate Gamma-Ligase (Adp-Forming), EC 6.3.2.13
   UDP-N-acetylmuramoyl-L-alanyl-D-glutamate + ATP + meso-2,6-Diaminopimelate -> UDP-N-acetylmuramoyl-L-alanyl-D-gamma-glutamyl-meso-2-6-diaminopimelate + ADP + Phosphate + H+  (cytosol)
   Genes: cdc:CD196_2505

9. UDP-N-acetylmuramoyl-L-alanyl-D-glutamyl-meso-2,6-diaminopimeloyl-D-alanyl-D-alanine synthetase, EC 6.3.2.10, 6.3.2.15
   UDP-N-acetylmuramoyl-L-alanyl-D-gamma-glutamyl-meso-2-6-diaminopimelate + ATP + Ala-Ala <-> UDP-N-acetylmuramoyl-L-alanyl-D-glutamyl-6-carboxy-L-lysyl-D-alanyl- D-alanine + ADP + Phosphate + H+  (cytosol)
   Genes: dsf:UWK_01734 or thu:AC731_011185 or cdc:CD196_2496 or halk:CUU95_12670

10. N6-Acetyl-LL-2,6-diaminoheptanedioate amidohydrolase, EC 3.5.1.47
   N-acetyl-LL-2,6-diaminopimelate + H2O <-> LL-2,6-Diaminopimelate + Acetate  (cytosol)
   Genes: mpz:Marpi_0578 or cdf:CD630_32210

11. (S)-2,3,4,5-tetrahydropyridine-2,6-dicarboxylate:NAD(P)+ oxidoreductase, EC 1.3.1.26
   NAD + tetrahydrodipicolinate <-> Dihydrodipicolinate + NADH + H+  (cytosol)
   Genes: cdf:CD630_32290 or cdc:CD196_3040

12. (S)-2,3,4,5-tetrahydropyridine-2,6-dicarboxylate:NAD(P)+ oxidoreductase, EC 1.3.1.26
   NADP + tetrahydrodipicolinate <-> NADPH + H+ + Dihydrodipicolinate  (cytosol)
   Genes: cdf:CD630_32290 or cdc:CD196_3040

Genes: roc:HF520_02675, aoe:Clos_1183, dai:Desaci_2415, kbs:EPA93_25850, psu:Psesu_1650, cdc:CD196_2268, cdrk:B9W14_12950, mas:Mahau_2250, cdf:CD630_36640, dgi:Desgi_0526, cdc:CD196_0781, cdc:CD196_2430, dsf:UWK_01734, thu:AC731_011185, cdc:CD196_2496, halk:CUU95_12670, cdc:CD196_3041, cdf:CD630_02910, plx:CW734_04390, puf:UFO1_1051, jeh:EJN90_09380, pub:SAR11_0462, tli:Tlie_0019, lacy:A4V08_35160, cdc:CD196_1852, pdc:CDIF630_00257, cdf:CD630_32290, cdc:CD196_3040, cdc:CD196_1901, cdc:CD196_1917, cdf:CD630_18080, caer:CSV91_01285, cdc:CD196_2505, mpz:Marpi_0578, cdf:CD630_32210

Subsystem: Lysine biosynthesis